Fatty Acid Degradation in an organism or community that the file does not name
Subsystem of D2M02 (sirno/niche_expansion_data), a genome-scale metabolic model of an organism or community that the file does not name. It holds 3 reactions and 3 genes.
The model file names no subsystems; reactions are grouped by the subsystem or pathway that their identifiers have in BiGG, VMH, KEGG or MetaCyc, so a group may be only a fragment of its pathway.

1. Acyl-CoA dehydrogenase (butanoyl-CoA) (ACOAD1), EC 1.3.99.2
   Crotonoyl-CoA + H+ + NADH -> Butanoyl-CoA + NAD+  (cytosol)
   Genes: SEED_fig_6666666_304731_peg_1083

2. Acyl-CoA dehydrogenase (hexanoyl-CoA) (ACOAD2), EC 1.3.1.44
   H+ + Trans-Hex-2-enoyl-CoA + NADH -> Hexanoyl-CoA (n-C6:0CoA) + NAD+  (cytosol)
   Genes: SEED_fig_6666666_304731_peg_1083 or SEED_fig_6666666_304731_peg_2703

3. Fatty acid  CoA ligase  tetradecanoate (FACOAL140)
   ATP + CoA + Tetradecanoate (n-C14:0) -> AMP + Diphosphate + Tetradecanoyl-CoA (n-C14:0CoA)  (cytosol)
   Genes: SEED_fig_6666666_304731_peg_3102

Genes: SEED_fig_6666666_304731_peg_1083, SEED_fig_6666666_304731_peg_2703, SEED_fig_6666666_304731_peg_3102